One subsystem of AGORA 1.03 Ruminococcus bicirculans 80/3, a genome-scale metabolic model of Ruminococcus bicirculans 80/3: 21 reactions and 10 genes.

1. (R)-2,3-Dihydroxy-3-methylpentanoate:NADP+ oxidoreductase
   (R)-2,3-Dihydroxy-3-methylpentanoate + NADP+ ⇌ (R)-3-Hydroxy-3-methyl-2-oxopentanoate + H+ + NADPH  (cytosol)
   Genes: 1160721.6.peg.2429

2. (S)-2-Aceto-2-hydroxybutanoate isomerase
   (S)-2-Aceto-2-hydroxybutanoate ⇌ (R)-3-Hydroxy-3-methyl-2-oxopentanoate  (cytosol)
   Genes: 1160721.6.peg.2429

3. dihydroxy-acid dehydratase (2,3-dihydroxy-3-methylbutanoate), EC 4.2.1.9
   (R)-2,3-Dihydroxy-3-methylbutanoate → 3-methyl-2-oxobutanoate + H2O  (cytosol)
   Genes: 1160721.6.peg.639

4. 3-methyl-2-oxobutanoate synthase
   3-Carboxy-3-hydroxy-4-methylpentanoate + CoA + H+ ⇌ 3-methyl-2-oxobutanoate + Acetyl-CoA + H2O  (cytosol)
   Genes: 1160721.6.peg.2113

5. 2-oxoisovalerate dehydrogenase (acylating; 3-methyl-2-oxobutanoate), EC 1.2.1.25
   3-methyl-2-oxobutanoate + CoA + NAD+ → CO2 + isobutyryl-CoA(4-) + NADH  (cytosol)

6. Valine Transaminase, EC 2.6.1.42, 2.6.1.6
   2-Oxoglutarate + L-valine ⇌ 3-methyl-2-oxobutanoate + L-glutamate(1-)  (cytosol)
   Genes: 1160721.6.peg.1369

7. Isoleucine Transaminase, EC 2.6.1.42
   2-Oxoglutarate + L-isoleucine ⇌ 3-methyl-2-oxopentanoate + L-glutamate(1-)  (cytosol)
   Genes: 1160721.6.peg.1369

8. 2-oxoisovalerate dehydrogenase (acylating; 3-methyl-2-oxopentanoate), EC 1.2.1, 1.2.1.25
   3-methyl-2-oxopentanoate + CoA + NAD+ → 2-methylbutanoyl-CoA(4-) + CO2 + NADH  (cytosol)

9. Leucine Transaminase, EC 2.6.1.42, 2.6.1.6, 2.6.1.67
   2-Oxoglutarate + L-leucine ⇌ 4-methyl-2-oxopentanoate + L-glutamate(1-)  (cytosol)
   Genes: 1160721.6.peg.1369

10. 2-oxoisovalerate dehydrogenase (acylating; 4-methyl-2-oxopentaoate), EC 1.2.1, 1.2.1.25
   4-methyl-2-oxopentanoate + CoA + NAD+ ⇌ CO2 + Isovaleryl-CoA + NADH  (cytosol)

11. Dihydroxy-acid dehydratase (2,3-dihydroxy-3-methylpentanoate), EC 4.2.1.9
   (R)-2,3-Dihydroxy-3-methylpentanoate → 3-methyl-2-oxopentanoate + H2O  (cytosol)
   Genes: 1160721.6.peg.639

12. 3-isopropylmalate dehydrogenase (EC 1.1.1.85)
   3-Carboxy-2-hydroxy-4-methylpentanoate + NAD+ ⇌ 3-Carboxy-4-methyl-2-oxopentanoate + H+ + NADH  (cytosol)
   Genes: 1160721.6.peg.527

13. 2-Oxo-4-methyl-3-carboxypentanoate decarboxylation, EC 1.1.1.85
   3-Carboxy-4-methyl-2-oxopentanoate + H+ → 4-methyl-2-oxopentanoate + CO2  (cytosol)

14. 3-isopropylmalate dehydratase, EC 4.2.1.33
   3-Carboxy-2-hydroxy-4-methylpentanoate ⇌ 2-Isopropylmaleate + H2O  (cytosol)
   Genes: 1160721.6.peg.525 or 1160721.6.peg.523

15. 2-isopropylmalate hydratase, EC 4.2.1.33
   2-Isopropylmaleate + H2O ⇌ 3-Carboxy-3-hydroxy-4-methylpentanoate  (cytosol)
   Genes: 1160721.6.peg.523 and 1160721.6.peg.525

16. ketol-acid reductoisomerase (2,3-dihydroxy-3-methylbutanoate), EC 1.1.1.383, 1.1.1.86
   (R)-2,3-Dihydroxy-3-methylbutanoate + NADP+ ⇌ (S)-2-Acetolactate + H+ + NADPH  (cytosol)
   Genes: 1160721.6.peg.2429

17. 2-Acetolactate pyruvate-lyase (carboxylating), EC 2.2.1.6
   (S)-2-Acetolactate + Thiamine diphosphate ⇌ Hydroxy ethyl Thiamin diphosphate + pyruvate  (cytosol)
   Genes: 1160721.6.peg.2428 and (1160721.6.peg.529 or 1160721.6.peg.2427)

18. (S)-2-Aceto-2-hydroxybutanoate pyruvate-lyase (carboxylating)
   2-Oxobutanoate + Hydroxy ethyl Thiamin diphosphate ⇌ (S)-2-Aceto-2-hydroxybutanoate + Thiamine diphosphate  (cytosol)
   Genes: 1160721.6.peg.2428 and (1160721.6.peg.529 or 1160721.6.peg.2427)

19. pyruvatethiamin diphosphate acetaldehydetransferase
   H+ + pyruvate + Thiamine diphosphate → CO2 + Hydroxy ethyl Thiamin diphosphate  (cytosol)
   Genes: 1160721.6.peg.2428 and (1160721.6.peg.529 or 1160721.6.peg.2427)

20. (S)-2-Acetolactate isomerase
   (S)-2-Acetolactate ⇌ 2-Oxo-3-hydroxyisovalerate  (cytosol)
   Genes: 1160721.6.peg.2429

21. ketol-acid reductoisomerase (2,3-dihydroxy-3-methylbutanoate)
   (R)-2,3-Dihydroxy-3-methylbutanoate + NADP+ ⇌ 2-Oxo-3-hydroxyisovalerate + H+ + NADPH  (cytosol)
   Genes: 1160721.6.peg.2429

Subsystem: Valine, leucine, and isoleucine metabolism